blankName (saracardoso/Metabolic_Models): Pyruvate metabolism
Organism: Homo sapiens
33 reactions and 47 genes.

- acetaldehyde + H2O + NAD+ → acetate + 2 H+ + NADH in the cytosol. MAR01568 (EC 1.2.1.4, 1.2.1.5), encoded by ALDH3B1 or ALDH3A1 or ALDH3B2 or ALDH1A3. PMID 11790142, 2060039, 2549038, 4387261, 8155713, 8328987. Closed in the default model.
- malate + NAD+ → CO2 + NADH + pyruvate in the mitochondria. MAR04087 (EC 1.1.1.38, 1.1.1.39), encoded by ME2 or ME3. PMID 15989682, 16171388, 4407365, 4778267, 7757881, 8106447. Closed in the default model.
- ATP + HCO3- + pyruvate → ADP + H+ + OAA + Pi in the mitochondria. MAR04143 (EC 6.4.1.1), encoded by PC. PMID 12437512, 7918683.
- GTP + OAA → CO2 + GDP + PEP in the mitochondria. MAR04103 (EC 4.1.1.32), encoded by PCK2. PMID 11851336, 14505680, 728402, 8325643, 8645161. Closed in the default model.
- H+ + NADH + pyruvate → L-lactate + NAD+ in the mitochondria. MAR04280 (EC 1.1.1.27), encoded by LDHB or LDHA or UEVLD or LDHC or LDHAL6A or LDHAL6B. PMID 12042361, 17045662, 7449128, 9927705, 18253497. Closed in the default model.
- malate + NADP+ → CO2 + NADPH + pyruvate in the cytosol. MAR04089 (EC 1.1.1.38, 1.1.1.40), encoded by RWDD2A or ME1. PMID 15989682, 16171388, 1935931, 4407365, 4778267, 7757881, 8106447. Closed in the default model.
- D-lactate + NAD+ ⇌ H+ + NADH + pyruvate in the cytosol. MAR08512 (EC 1.1.2.4), encoded by LDHD.
- malate + NADP+ → CO2 + NADPH + pyruvate in the mitochondria. MAR04091 (EC 1.1.1.38, 1.1.1.40), encoded by ME2 or ME3. PMID 15989682, 16171388, 1935931, 4407365, 4778267, 7757881, 8106447. Closed in the default model.
- acetyl-CoA + H2O → acetate + CoA + H+ in the cytosol. MAR04093 (EC 3.1.2.1), encoded by ACOT12. PMID 11322891, 12545200, 16951743, 34392, 6151837, 7696329. Closed in the default model.
- acetyl-CoA + H2O → acetate + CoA + H+ in the mitochondria. MAR04095 (EC 3.1.2.1), encoded by ACOT12. PMID 11322891, 12545200, 16951743, 34392, 6151837, 7696329. Closed in the default model.
- GTP + OAA → CO2 + GDP + PEP in the cytosol. MAR04101 (EC 4.1.1.32), encoded by PCK1. PMID 11851336, 14505680, 728402, 8325643, 8645161. Closed in the default model.
- CDP + H+ + PEP → CTP + pyruvate in the cytosol. MAR04193 (EC 2.7.1.40), encoded by PKM or PKLR. PMID 1009117, 7154942. Closed in the default model.
- acetone + H+ + NADPH + O2 → H2O + hydroxyacetone + NADP+ in the cytosol. MAR08498, encoded by CYP2E1. Closed in the default model.
- H+ + hydroxyacetone + NADPH + O2 → 2 H2O + methylglyoxal + NADP+ in the cytosol. MAR08499, encoded by CYP2E1. Closed in the default model.
- GSH + methylglyoxal → (R)-S-lactoylglutathione in the cytosol. MAR03853 (EC 4.4.1.5), encoded by GLO1 or GLOD4.
- (R)-S-lactoylglutathione + H2O → D-lactate + GSH + H+ in the cytosol. MAR03857 (EC 3.1.2.6), encoded by HAGH or HAGHL.
- D-lactate [cytosol] + 2 ferricytochrome C [mitochondria] → 2 ferrocytochrome C [mitochondria] + 2 H+ [cytosol] + pyruvate [cytosol]. MAR03859 (EC 1.1.2.4), encoded by LDHD or CYB5D1. Closed in the default model.
- (R)-S-lactoylglutathione + H+ + NADH → D-lactaldehyde + GSH + NAD+ in the cytosol. MAR08502 (EC 1.1.1.1), encoded by ADHFE1 or ADH6 or ADH1A or ADH7 or ADH1B or ADH5 or ADH4 or ADH1C. Closed in the default model.
- D-lactaldehyde + H2O + NAD+ → D-lactate + 2 H+ + NADH in the cytosol. MAR08504 (EC 1.2.1.3), encoded by ALDH3A2 or ALDH2 or ALDH1B1 or ALDH9A1 or ALDH7A1.
- D-lactaldehyde + H+ + NADPH → NADP+ + propane-1,2-diol in the cytosol. MAR08509 (EC 1.1.1.21, 1.1.1.2), encoded by AKR7A2 or AKR1B1 or AKR1A1.
- NAD+ + propane-1,2-diol → D-lactaldehyde + H+ + NADH in the cytosol. MAR08507, encoded by ADHFE1 or ADH6 or PTGR3 or ADH1A or ADH7 or ADH1B or ADH5 or ADH4 or ADH1C. Closed in the default model.
- NAD+ + propane-1,2-diol → H+ + lactaldehyde + NADH in the cytosol. MAR08508, encoded by ADHFE1 or ADH6 or PTGR3 or ADH1A or ADH7 or ADH1B or ADH5 or ADH4 or ADH1C. Closed in the default model.
- H+ + lactaldehyde + NADPH → NADP+ + propane-1,2-diol in the cytosol. MAR03855 (EC 1.1.1.21), encoded by AKR1B1 or AKR1B10. Closed in the default model.
- H2O + lactaldehyde + NAD+ → 2 H+ + L-lactate + NADH in the cytosol. MAR08503 (EC 1.2.1.4, 1.2.1.5), encoded by ALDH3B1 or ALDH3A2 or ALDH3A1 or ALDH3B2 or ALDH9A1 or ALDH7A1 or ALDH1A3. Closed in the default model.
- 2 ferricytochrome C [mitochondria] + L-lactate [cytosol] → 2 ferrocytochrome C [mitochondria] + 2 H+ [cytosol] + pyruvate [cytosol]. MAR08514 (EC 1.1.2.4), encoded by LDHD or CYB5D1. Closed in the default model.
- H+ + methylglyoxal + NADH → lactaldehyde + NAD+ in the cytosol. MAR03854 (EC 1.1.1.21), encoded by AKR1B1 or AKR1B10. Closed in the default model.
- H+ + methylglyoxal + NADPH → hydroxyacetone + NADP+ in the cytosol. MAR08497 (EC 1.1.1.21, 1.1.1.2), encoded by AKR7A2 or AKR1B1 or AKR1A1.
- H+ + hydroxyacetone + NADPH → NADP+ + propane-1,2-diol in the cytosol. MAR08500 (EC 1.1.1.21, 1.1.1.2), encoded by AKR7A2 or AKR1B1 or AKR1A1.
- H+ + methylglyoxal + NADPH → D-lactaldehyde + NADP+ in the cytosol. MAR08501 (EC 1.1.1.79, 1.1.1.81), encoded by GRHPR.
- H2O + lactaldehyde + NAD+ → 2 H+ + L-lactate + NADH in the mitochondria. MAR08506 (EC 1.2.1.3), encoded by ALDH3A2 or ALDH2 or ALDH1B1 or ALDH9A1 or ALDH7A1. Closed in the default model.
- (R)-S-lactoylglutathione + H2O → D-lactate + GSH + H+ in the mitochondria. MAR08511 (EC 3.1.2.6), encoded by HAGH or HAGHL. Closed in the default model.
- DHAP → methylglyoxal + Pi in the cytosol. MAR08516, encoded by AUH. Closed in the default model.
- GAP → methylglyoxal + Pi in the cytosol. MAR08517 (EC 4.2.3.3), no gene assigned. Closed in the default model.

Genes: ALDH3B1, ALDH3A1, ALDH3B2, ALDH1A3, GLO1, GLOD4, AKR1B1, AKR1B10, HAGH, HAGHL, LDHD, CYB5D1, ME2, ME3, RWDD2A, ME1, ACOT12, PCK1, PCK2, PC, PKM, PKLR, AKR7A2, AKR1A1, CYP2E1, GRHPR, ADHFE1, ADH6, ADH1A, ADH7, ADH1B, ADH5, ADH4, ADH1C, ALDH3A2, ALDH9A1, ALDH7A1, ALDH2, ALDH1B1, PTGR3, AUH, LDHB, LDHA, UEVLD, LDHC, LDHAL6A, LDHAL6B